One subsystem of halo_metacycmodel_50 (Halo-GEM), a genome-scale metabolic model of an organism that the file does not name: 3 reactions and 5 genes.

reaction | equation | compartment | EC | gene rule | PMID
acetyl-CoA C-acetyltransferase;acetoacetyl-CoA thiolase;acetyl-CoA acetyltransferase;acetoacetyl-CoA beta-ketothiolase | 2 acetyl-CoA ⇌ acetoacetyl-CoA + CoA | system | 2.3.1.9 | g2299 or g3280 or g3298 | -
(S)-3-hydroxybutyryl-CoA dehydrogenase;hydroxybutyryl-coA dehydrogenase;(S)-3-hydroxybutanoyl-CoA dehydrogeanse | NAD+ + (S)-3-hydroxybutanoyl-CoA ⇌ acetoacetyl-CoA + NADH + H+ | system | 1.1.1.35 | g2964 | -
crotonyl-CoA hydratase;(S)-3-hydroxybutanoyl-CoA hydratase;crotonase;(S)-3-hydroxybutanoyl-CoA hydro-lyase (crotonoyl-CoA-forming);3-hydroxybutyryl-CoA dehydratase | (S)-3-hydroxybutanoyl-CoA ⇌ crotonyl-CoA + H2O | system | 4.2.1.150 | g2965 | -

Subsystem: crotonate fermentation (to acetate and cyclohexane carboxylate)